Cardiolipin Biosynthesis CL(10:0/14:1(9Z)/16:1(9Z)/26:1(11Z)) (PW004607)

Organism: Saccharomyces cerevisiae S288C
Source: YMDB

Reactions of these enzymes among the pathway's metabolites:
1. PA(10:0/14:1(9Z)) + Hydrogen Ion + Cytidine triphosphate => Pyrophosphate + CDP-DG(10:0/14:1(9Z)); enzyme: Phosphatidate cytidylyltransferase (CDS1), Phosphatidate cytidylyltransferase, mitochondrial (TAM41)
2. CDP-DG(10:0/14:1(9Z)) + Glycerol 3-phosphate => PGP(16:0/16:0) + Hydrogen Ion + Cytidine monophosphate; enzyme: CDP-diacylglycerol--glycerol-3-phosphate 3-phosphatidyltransferase (PGS1)
3. PGP(16:0/16:0) + water => phosphate + PG(16:0/16:0); enzyme: Phosphatidylglycerophosphatase GEP4, mitochondrial (GEP4)
4. PG(16:0/16:0) + CDP-DG(16:1(9Z)/26:1(11Z)) => Cytidine monophosphate + Hydrogen Ion + CL(10:0/14:1(9Z)/16:1(9Z)/26:1(11Z)); enzyme: Cardiolipin synthase (CRD1)
5. CL(10:0/14:1(9Z)/16:1(9Z)/26:1(11Z)) => 1-MLCL(0:0/10:0/14:1(9Z)/16:1(9Z)); enzyme: Cld1p (N1P9W4)
6. 2-MLCL(10:0/14:1(9Z)/16:1(9Z)/0:0) => CL(10:0/14:1(9Z)/16:1(9Z)/26:1(11Z)); enzyme: Taz1p (N1NWI7)

Proteins:
Probable 1-acyl-sn-glycerol-3-phosphate acyltransferase (SLC1, YDL052C, P33333); Glycerol-3-phosphate O-acyltransferase 1 (GPT1, YBL011W, P32784); Glycerol-3-phosphate O-acyltransferase 2 (GPT2, YKR067W, P36148); Lysophospholipid acyltransferase (ALE1, YOR175C, Q08548); CDP-diacylglycerol--glycerol-3-phosphate 3-phosphatidyltransferase (PGS1, YCL004W, P25578); Phosphatidate cytidylyltransferase (CDS1, YBR029C, P38221); Cardiolipin synthase (CRD1, YDL142C, Q07560); Lipase 5 (TGL5, YOR081C, Q12043); Lipase 4 (TGL4, YKR089C, P36165); Phosphatidylglycerophosphatase GEP4, mitochondrial (GEP4, YHR100C, P38812); Taz1p (N1NWI7); Cld1p (N1P9W4); Mitochondrial distribution and morphology protein 35 (MDM35, YKL053C-A, O60200); Mitochondrial distribution and morphology protein 10 (MDM10, YAL010C, P18409); Maintenance of mitochondrial morphology protein 1 (MMM1, YLL006W, P41800); Mitochondrial distribution and morphology protein 34 (MDM34, YGL219C, P53083); Phosphatidate cytidylyltransferase, mitochondrial (TAM41, YGR046W, P53230); Protein UPS1, mitochondrial (UPS1, YLR193C, Q05776); Lysophosphatidic acid:oleoyl-CoA acyltransferase 1 (LOA1, YPR139C, Q06508); Mitochondrial distribution and morphology protein 12 (MDM12, YOL009C, Q92328)

Metabolites:
Coenzyme A; Glycerol 3-phosphate; Pyrophosphate; LPA(16:0/0:0); Cytidine triphosphate; Palmityl-CoA; Dihydroxyacetone phosphate; Cytidine monophosphate; NADPH; NADP; hexadec-2-enoyl-CoA; palmitoyl-CoA; hydron; water; phosphate; PA(16:0/16:1(9Z)); CL(10:0/14:1(9Z)/16:1(9Z)/26:1(11Z)); 1-MLCL(0:0/10:0/14:1(9Z)/16:1(9Z)); 2-MLCL(10:0/14:1(9Z)/16:1(9Z)/0:0); CDP-DG(10:0/14:1(9Z)); CDP-DG(16:1(9Z)/26:1(11Z)); PA(10:0/14:1(9Z)); PGP(16:0/16:0); PG(16:0/16:0); Glycerone phosphate